One subsystem of 1841867.273 (emmamglass/ProbioticsAndWomensHealth), a genome-scale metabolic model of Merdimmobilis hominis: 3 reactions and 4 genes.
The model file names no subsystems; reactions are grouped by the subsystem or pathway that their identifiers have in BiGG, VMH, KEGG or MetaCyc, so a group may be only a fragment of its pathway.
The model names genes by KEGG entries, such as ccel:CCDG5_1300. These are probably homologs, not this organism's own genes.

reaction | equation | compartment | EC | gene rule | PMID
GALU | UTP + Glucose-1-phosphate ⇌ PPi + UDP-glucose | cytosol | 2.7.7.9 | ccel:CCDG5_1300 | -
D-Altronate Hydro-Lyase (2-Dehydro-3-Deoxy-D-Gluconate-Forming) | D-Altronate → 2-keto-3-deoxygluconate + H2O | cytosol | 4.2.1.7 | dms:E8L03_20625 or cdf:CD630_28720 | -
2,5-dioxopentanoate:NADP+ 5-oxidoreductase | 2,5-Dioxopentanoate + H2O + NADP ⇌ NADPH + 2-Oxoglutarate + 2 H+ | cytosol | 1.2.1.26, 1.2.1.3 | css:Cst_c21730 | -

Genes: ccel:CCDG5_1300, dms:E8L03_20625, cdf:CD630_28720, css:Cst_c21730

Subsystem: Pentose and glucuronate interconversions